328814.965 (emmamglass/ProbioticsAndWomensHealth): Citrate cycle (TCA cycle)
Organism: Alistipes shahii
4 reactions and 11 genes.
The model file names no subsystems; reactions are grouped by the subsystem or pathway that their identifiers have in BiGG, VMH, KEGG or MetaCyc, so a group may be only a fragment of its pathway.
Gene identifiers with a prefix, such as ash:AL1_04250, appear to be sequence matches in KEGG and can belong to other species.

1. Pyruvic Carboxylase, EC 6.4.1.1
   Pyruvate + H2CO3 + ATP -> Oxaloacetate + ADP + Phosphate + H+  (cytosol)
   Genes: ash:AL1_04250

2. Malate Dehydrogenase (Nad), EC 1.1.1.299, 1.1.1.37
   L-Malate + NAD <-> NADH + Oxaloacetate + H+  (cytosol)
   Genes: ash:AL1_22080 or afd:Alfi_0936

3. Complex_II, EC 1.3.5.1
   Succinate + Q <-> Fumarate + QH2  (cytosol)
   Genes: ash:AL1_31810 or ash:AL1_31820 or caba:SBC2_75270 or brb:EH207_08070 or cpb:Cphamn1_0286 or tpe:Tpen_1126 or ash:AL1_31830

4. Fumarate Hydratase, EC 4.2.1.2
   L-Malate <-> H2O + Fumarate  (cytosol)
   Genes: ash:AL1_22040

Genes: ash:AL1_04250, ash:AL1_31810, ash:AL1_31820, caba:SBC2_75270, brb:EH207_08070, cpb:Cphamn1_0286, tpe:Tpen_1126, ash:AL1_31830, ash:AL1_22080, afd:Alfi_0936, ash:AL1_22040